Transport, Outer Membrane Porin in an organism or community that the file does not name (part 3 of 4)
Subsystem of nonGapfilledEcoliModel (Tjmoutinho/CANYUNs), a genome-scale metabolic model of an organism or community that the file does not name. It holds 276 reactions and 20 genes.
The model file names no subsystems; reactions are grouped by the subsystem or pathway that their identifiers have in BiGG, VMH, KEGG or MetaCyc, so a group may be only a fragment of its pathway.

141. Glycerol-3-phosphate transport via diffusion (extracellular to periplasm) (GLYC3Ptex)
   Glycerol 3-phosphate [extracellular space] <-> Glycerol 3-phosphate [periplasm]
   Genes: fig_511145_12_peg_1439_b1377_VBIEscCol129921_1439_ or fig_511145_12_peg_1538_VBIEscCol129921_1538_ or fig_511145_12_peg_2043_VBIEscCol129921_2043_ or fig_511145_12_peg_2304_b2215_VBIEscCol129921_2304_ or fig_511145_12_peg_243_b0241_VBIEscCol129921_0243_ or fig_511145_12_peg_576_VBIEscCol129921_0576_ or fig_511145_12_peg_961_b0929_VBIEscCol129921_0961_

142. D-glycerate transport via diffusion (extracellular to periplasm) (GLYCAtex)
   (R)-Glycerate [extracellular space] <-> (R)-Glycerate [periplasm]
   Genes: fig_511145_12_peg_1439_b1377_VBIEscCol129921_1439_ or fig_511145_12_peg_1538_VBIEscCol129921_1538_ or fig_511145_12_peg_2043_VBIEscCol129921_2043_ or fig_511145_12_peg_2304_b2215_VBIEscCol129921_2304_ or fig_511145_12_peg_243_b0241_VBIEscCol129921_0243_ or fig_511145_12_peg_576_VBIEscCol129921_0576_ or fig_511145_12_peg_961_b0929_VBIEscCol129921_0961_

143. Glycolate transport via diffusion (extracellular to periplasm) (GLYCLTtex)
   Glycolate [extracellular space] <-> Glycolate [periplasm]
   Genes: fig_511145_12_peg_1439_b1377_VBIEscCol129921_1439_ or fig_511145_12_peg_1538_VBIEscCol129921_1538_ or fig_511145_12_peg_2043_VBIEscCol129921_2043_ or fig_511145_12_peg_2304_b2215_VBIEscCol129921_2304_ or fig_511145_12_peg_243_b0241_VBIEscCol129921_0243_ or fig_511145_12_peg_576_VBIEscCol129921_0576_ or fig_511145_12_peg_961_b0929_VBIEscCol129921_0961_

144. Glycerol transport via diffusion (extracellular to periplasm) (GLYCtex)
   Glycerol [extracellular space] <-> Glycerol [periplasm]
   Genes: fig_511145_12_peg_1439_b1377_VBIEscCol129921_1439_ or fig_511145_12_peg_1538_VBIEscCol129921_1538_ or fig_511145_12_peg_2043_VBIEscCol129921_2043_ or fig_511145_12_peg_2304_b2215_VBIEscCol129921_2304_ or fig_511145_12_peg_243_b0241_VBIEscCol129921_0243_ or fig_511145_12_peg_2703_b2605_VBIEscCol129921_2703_ or fig_511145_12_peg_3665_b3552_VBIEscCol129921_3665_ or fig_511145_12_peg_576_VBIEscCol129921_0576_ or fig_511145_12_peg_961_b0929_VBIEscCol129921_0961_

145. Glycine transport via diffusion (extracellular to periplasm) (GLYtex)
   Glycine [extracellular space] <-> Glycine [periplasm]
   Genes: fig_511145_12_peg_1439_b1377_VBIEscCol129921_1439_ or fig_511145_12_peg_1538_VBIEscCol129921_1538_ or fig_511145_12_peg_2043_VBIEscCol129921_2043_ or fig_511145_12_peg_2304_b2215_VBIEscCol129921_2304_ or fig_511145_12_peg_243_b0241_VBIEscCol129921_0243_ or fig_511145_12_peg_576_VBIEscCol129921_0576_ or fig_511145_12_peg_961_b0929_VBIEscCol129921_0961_

146. GMP transport via diffusion (extracellular to periplasm) (GMPtex)
   GMP [extracellular space] <-> GMP [periplasm]
   Genes: fig_511145_12_peg_1439_b1377_VBIEscCol129921_1439_ or fig_511145_12_peg_1538_VBIEscCol129921_1538_ or fig_511145_12_peg_2043_VBIEscCol129921_2043_ or fig_511145_12_peg_2304_b2215_VBIEscCol129921_2304_ or fig_511145_12_peg_243_b0241_VBIEscCol129921_0243_ or fig_511145_12_peg_576_VBIEscCol129921_0576_ or fig_511145_12_peg_961_b0929_VBIEscCol129921_0961_

147. Guanosine transport via diffusion (extracellular to periplasm) (GSNtex)
   Guanosine [extracellular space] <-> Guanosine [periplasm]
   Genes: fig_511145_12_peg_1439_b1377_VBIEscCol129921_1439_ or fig_511145_12_peg_1538_VBIEscCol129921_1538_ or fig_511145_12_peg_2043_VBIEscCol129921_2043_ or fig_511145_12_peg_2304_b2215_VBIEscCol129921_2304_ or fig_511145_12_peg_243_b0241_VBIEscCol129921_0243_ or fig_511145_12_peg_576_VBIEscCol129921_0576_ or fig_511145_12_peg_961_b0929_VBIEscCol129921_0961_

148. Glutathione transport via diffusion (extracellular to periplasm) (GTHRDtex)
   Reduced glutathione [extracellular space] <-> Reduced glutathione [periplasm]
   Genes: fig_511145_12_peg_1439_b1377_VBIEscCol129921_1439_ or fig_511145_12_peg_1538_VBIEscCol129921_1538_ or fig_511145_12_peg_2043_VBIEscCol129921_2043_ or fig_511145_12_peg_2304_b2215_VBIEscCol129921_2304_ or fig_511145_12_peg_243_b0241_VBIEscCol129921_0243_ or fig_511145_12_peg_576_VBIEscCol129921_0576_ or fig_511145_12_peg_961_b0929_VBIEscCol129921_0961_

149. GTP transport via diffusion (extracellular to periplasm) (GTPtex)
   GTP [extracellular space] <-> GTP [periplasm]
   Genes: fig_511145_12_peg_1439_b1377_VBIEscCol129921_1439_ or fig_511145_12_peg_1538_VBIEscCol129921_1538_ or fig_511145_12_peg_2043_VBIEscCol129921_2043_ or fig_511145_12_peg_2304_b2215_VBIEscCol129921_2304_ or fig_511145_12_peg_243_b0241_VBIEscCol129921_0243_ or fig_511145_12_peg_576_VBIEscCol129921_0576_ or fig_511145_12_peg_961_b0929_VBIEscCol129921_0961_

150. Hydrogen peroxide transport via diffusion (external) (H2O2tex)
   Hydrogen peroxide [extracellular space] <-> Hydrogen peroxide [periplasm]
   Genes: fig_511145_12_peg_1439_b1377_VBIEscCol129921_1439_ or fig_511145_12_peg_1538_VBIEscCol129921_1538_ or fig_511145_12_peg_2043_VBIEscCol129921_2043_ or fig_511145_12_peg_2304_b2215_VBIEscCol129921_2304_ or fig_511145_12_peg_243_b0241_VBIEscCol129921_0243_ or fig_511145_12_peg_576_VBIEscCol129921_0576_ or fig_511145_12_peg_961_b0929_VBIEscCol129921_0961_

151. H2O transport via diffusion (extracellular to periplasm) (H2Otex)
   H2O [extracellular space] <-> H2O [periplasm]
   Genes: fig_511145_12_peg_1376_b1319_VBIEscCol129921_1376_ or fig_511145_12_peg_1439_b1377_VBIEscCol129921_1439_ or fig_511145_12_peg_1538_VBIEscCol129921_1538_ or fig_511145_12_peg_2043_VBIEscCol129921_2043_ or fig_511145_12_peg_2304_b2215_VBIEscCol129921_2304_ or fig_511145_12_peg_243_b0241_VBIEscCol129921_0243_ or fig_511145_12_peg_2703_b2605_VBIEscCol129921_2703_ or fig_511145_12_peg_3665_b3552_VBIEscCol129921_3665_ or fig_511145_12_peg_3987_b3875_VBIEscCol129921_3987_ or fig_511145_12_peg_576_VBIEscCol129921_0576_ or fig_511145_12_peg_773_b0741_VBIEscCol129921_0773_ or fig_511145_12_peg_961_b0929_VBIEscCol129921_0961_ or fig_511145_12_peg_991_b0957_VBIEscCol129921_0991_ (can also be spontaneous)

152. H2s transport via diffusion (extracellular to periplasm) (H2Stex)
   Hydrogen sulfide [extracellular space] <-> Hydrogen sulfide [periplasm]
   Genes: fig_511145_12_peg_1439_b1377_VBIEscCol129921_1439_ or fig_511145_12_peg_1538_VBIEscCol129921_1538_ or fig_511145_12_peg_2043_VBIEscCol129921_2043_ or fig_511145_12_peg_2304_b2215_VBIEscCol129921_2304_ or fig_511145_12_peg_243_b0241_VBIEscCol129921_0243_ or fig_511145_12_peg_576_VBIEscCol129921_0576_ or fig_511145_12_peg_961_b0929_VBIEscCol129921_0961_

153. Hydrogen transport via diffusion (extracellular to periplasm) (H2tex)
   H2 [extracellular space] <-> H2 [periplasm]
   Genes: fig_511145_12_peg_1439_b1377_VBIEscCol129921_1439_ or fig_511145_12_peg_1538_VBIEscCol129921_1538_ or fig_511145_12_peg_2043_VBIEscCol129921_2043_ or fig_511145_12_peg_2304_b2215_VBIEscCol129921_2304_ or fig_511145_12_peg_243_b0241_VBIEscCol129921_0243_ or fig_511145_12_peg_2703_b2605_VBIEscCol129921_2703_ or fig_511145_12_peg_3665_b3552_VBIEscCol129921_3665_ or fig_511145_12_peg_576_VBIEscCol129921_0576_ or fig_511145_12_peg_961_b0929_VBIEscCol129921_0961_

154. 3-hydroxycinnamic acid transport via diffusion (extracellular to periplasm) (HCINNMtex)
   3-hydroxycinnamic acid [extracellular space] <-> 3-hydroxycinnamic acid [periplasm]
   Genes: fig_511145_12_peg_1439_b1377_VBIEscCol129921_1439_ or fig_511145_12_peg_1538_VBIEscCol129921_1538_ or fig_511145_12_peg_2043_VBIEscCol129921_2043_ or fig_511145_12_peg_2304_b2215_VBIEscCol129921_2304_ or fig_511145_12_peg_243_b0241_VBIEscCol129921_0243_ or fig_511145_12_peg_576_VBIEscCol129921_0576_ or fig_511145_12_peg_961_b0929_VBIEscCol129921_0961_

155. Mercury (Hg+2) transport via diffusion (extracellular to periplasm) (HG2tex)
   Hg2+ [extracellular space] <-> Hg2+ [periplasm]
   Genes: fig_511145_12_peg_1439_b1377_VBIEscCol129921_1439_ or fig_511145_12_peg_1538_VBIEscCol129921_1538_ or fig_511145_12_peg_2043_VBIEscCol129921_2043_ or fig_511145_12_peg_2304_b2215_VBIEscCol129921_2304_ or fig_511145_12_peg_243_b0241_VBIEscCol129921_0243_ or fig_511145_12_peg_576_VBIEscCol129921_0576_ or fig_511145_12_peg_961_b0929_VBIEscCol129921_0961_

156. L-histidine transport via diffusion (extracellular to periplasm) (HIStex)
   L-Histidine [extracellular space] <-> L-Histidine [periplasm]
   Genes: fig_511145_12_peg_1439_b1377_VBIEscCol129921_1439_ or fig_511145_12_peg_1538_VBIEscCol129921_1538_ or fig_511145_12_peg_2043_VBIEscCol129921_2043_ or fig_511145_12_peg_2304_b2215_VBIEscCol129921_2304_ or fig_511145_12_peg_243_b0241_VBIEscCol129921_0243_ or fig_511145_12_peg_576_VBIEscCol129921_0576_ or fig_511145_12_peg_961_b0929_VBIEscCol129921_0961_

157. L-homoserine transport via diffusion (extracellular to periplasm) (HOMtex)
   L-Homoserine [extracellular space] <-> L-Homoserine [periplasm]
   Genes: fig_511145_12_peg_1439_b1377_VBIEscCol129921_1439_ or fig_511145_12_peg_1538_VBIEscCol129921_1538_ or fig_511145_12_peg_2043_VBIEscCol129921_2043_ or fig_511145_12_peg_2304_b2215_VBIEscCol129921_2304_ or fig_511145_12_peg_243_b0241_VBIEscCol129921_0243_ or fig_511145_12_peg_576_VBIEscCol129921_0576_ or fig_511145_12_peg_961_b0929_VBIEscCol129921_0961_

158. 3-(3-hydroxyphenyl)propionate transport via diffusion (extracellular to periplasm) (HPPPNtex)
   3-(3-hydroxy-phenyl)propionate [extracellular space] <-> 3-(3-hydroxy-phenyl)propionate [periplasm]
   Genes: fig_511145_12_peg_1439_b1377_VBIEscCol129921_1439_ or fig_511145_12_peg_1538_VBIEscCol129921_1538_ or fig_511145_12_peg_2043_VBIEscCol129921_2043_ or fig_511145_12_peg_2304_b2215_VBIEscCol129921_2304_ or fig_511145_12_peg_243_b0241_VBIEscCol129921_0243_ or fig_511145_12_peg_576_VBIEscCol129921_0576_ or fig_511145_12_peg_961_b0929_VBIEscCol129921_0961_

159. Proton transport via diffusion (extracellular to periplasm) (Htex)
   H+ [extracellular space] <-> H+ [periplasm]
   Genes: fig_511145_12_peg_1439_b1377_VBIEscCol129921_1439_ or fig_511145_12_peg_1538_VBIEscCol129921_1538_ or fig_511145_12_peg_2043_VBIEscCol129921_2043_ or fig_511145_12_peg_2304_b2215_VBIEscCol129921_2304_ or fig_511145_12_peg_243_b0241_VBIEscCol129921_0243_ or fig_511145_12_peg_2703_b2605_VBIEscCol129921_2703_ or fig_511145_12_peg_3665_b3552_VBIEscCol129921_3665_ or fig_511145_12_peg_576_VBIEscCol129921_0576_ or fig_511145_12_peg_961_b0929_VBIEscCol129921_0961_

160. Hexanoate transport via diffusion (extracellular to periplasm) (HXAtex)
   Hexanoate (n-C6:0) [extracellular space] <-> Hexanoate (n-C6:0) [periplasm]
   Genes: fig_511145_12_peg_1439_b1377_VBIEscCol129921_1439_ or fig_511145_12_peg_1538_VBIEscCol129921_1538_ or fig_511145_12_peg_2043_VBIEscCol129921_2043_ or fig_511145_12_peg_2304_b2215_VBIEscCol129921_2304_ or fig_511145_12_peg_243_b0241_VBIEscCol129921_0243_ or fig_511145_12_peg_576_VBIEscCol129921_0576_ or fig_511145_12_peg_961_b0929_VBIEscCol129921_0961_

161. Hypoxanthine transport via diffusion (extracellular to periplasm) (HYXNtex)
   Hypoxanthine [extracellular space] <-> Hypoxanthine [periplasm]
   Genes: fig_511145_12_peg_1439_b1377_VBIEscCol129921_1439_ or fig_511145_12_peg_1538_VBIEscCol129921_1538_ or fig_511145_12_peg_2043_VBIEscCol129921_2043_ or fig_511145_12_peg_2304_b2215_VBIEscCol129921_2304_ or fig_511145_12_peg_243_b0241_VBIEscCol129921_0243_ or fig_511145_12_peg_2703_b2605_VBIEscCol129921_2703_ or fig_511145_12_peg_3665_b3552_VBIEscCol129921_3665_ or fig_511145_12_peg_576_VBIEscCol129921_0576_ or fig_511145_12_peg_961_b0929_VBIEscCol129921_0961_

162. Citrate transport via diffusion extracellular to periplasm (ICITtex)
   Isocitrate [extracellular space] <-> Isocitrate [periplasm]
   Genes: fig_511145_12_peg_1206_b1166_VBIEscCol129921_1206_ or fig_511145_12_peg_1439_b1377_VBIEscCol129921_1439_ or fig_511145_12_peg_1538_VBIEscCol129921_1538_ or fig_511145_12_peg_2043_VBIEscCol129921_2043_ or fig_511145_12_peg_2304_b2215_VBIEscCol129921_2304_ or fig_511145_12_peg_243_b0241_VBIEscCol129921_0243_ or fig_511145_12_peg_407_b0394_VBIEscCol129921_0407_ or fig_511145_12_peg_576_VBIEscCol129921_0576_

163. L-idonate transport via diffusion (extracellular to periplasm) (IDONtex)
   L-Idonate [extracellular space] <-> L-Idonate [periplasm]
   Genes: fig_511145_12_peg_1439_b1377_VBIEscCol129921_1439_ or fig_511145_12_peg_1538_VBIEscCol129921_1538_ or fig_511145_12_peg_2043_VBIEscCol129921_2043_ or fig_511145_12_peg_2304_b2215_VBIEscCol129921_2304_ or fig_511145_12_peg_243_b0241_VBIEscCol129921_0243_ or fig_511145_12_peg_576_VBIEscCol129921_0576_ or fig_511145_12_peg_961_b0929_VBIEscCol129921_0961_

164. L-isoleucine transport via diffusion (extracellular to periplasm) (ILEtex)
   L-Isoleucine [extracellular space] <-> L-Isoleucine [periplasm]
   Genes: fig_511145_12_peg_1439_b1377_VBIEscCol129921_1439_ or fig_511145_12_peg_1538_VBIEscCol129921_1538_ or fig_511145_12_peg_2043_VBIEscCol129921_2043_ or fig_511145_12_peg_2304_b2215_VBIEscCol129921_2304_ or fig_511145_12_peg_243_b0241_VBIEscCol129921_0243_ or fig_511145_12_peg_2703_b2605_VBIEscCol129921_2703_ or fig_511145_12_peg_3665_b3552_VBIEscCol129921_3665_ or fig_511145_12_peg_576_VBIEscCol129921_0576_ or fig_511145_12_peg_961_b0929_VBIEscCol129921_0961_

165. IMP transport via diffusion (extracellular to periplasm) (IMPtex)
   IMP [extracellular space] <-> IMP [periplasm]
   Genes: fig_511145_12_peg_1439_b1377_VBIEscCol129921_1439_ or fig_511145_12_peg_1538_VBIEscCol129921_1538_ or fig_511145_12_peg_2043_VBIEscCol129921_2043_ or fig_511145_12_peg_2304_b2215_VBIEscCol129921_2304_ or fig_511145_12_peg_243_b0241_VBIEscCol129921_0243_ or fig_511145_12_peg_576_VBIEscCol129921_0576_ or fig_511145_12_peg_961_b0929_VBIEscCol129921_0961_

166. Indole transport via diffusion (extracellular to periplasm) (INDOLEtex)
   Indole [extracellular space] <-> Indole [periplasm]
   Genes: fig_511145_12_peg_1439_b1377_VBIEscCol129921_1439_ or fig_511145_12_peg_1538_VBIEscCol129921_1538_ or fig_511145_12_peg_2043_VBIEscCol129921_2043_ or fig_511145_12_peg_2304_b2215_VBIEscCol129921_2304_ or fig_511145_12_peg_243_b0241_VBIEscCol129921_0243_ or fig_511145_12_peg_576_VBIEscCol129921_0576_ or fig_511145_12_peg_961_b0929_VBIEscCol129921_0961_

167. Inositol transport via diffusion (extracellular to periplasm) (INSTtex)
   Myo-Inositol [extracellular space] <-> Myo-Inositol [periplasm]
   Genes: fig_511145_12_peg_1439_b1377_VBIEscCol129921_1439_ or fig_511145_12_peg_1538_VBIEscCol129921_1538_ or fig_511145_12_peg_2043_VBIEscCol129921_2043_ or fig_511145_12_peg_2304_b2215_VBIEscCol129921_2304_ or fig_511145_12_peg_243_b0241_VBIEscCol129921_0243_ or fig_511145_12_peg_576_VBIEscCol129921_0576_ or fig_511145_12_peg_961_b0929_VBIEscCol129921_0961_

168. Isethionate transport via diffusion (extracellular to periplasm) (ISETACtex)
   Isethionic acid [extracellular space] <-> Isethionic acid [periplasm]
   Genes: fig_511145_12_peg_1439_b1377_VBIEscCol129921_1439_ or fig_511145_12_peg_1538_VBIEscCol129921_1538_ or fig_511145_12_peg_2043_VBIEscCol129921_2043_ or fig_511145_12_peg_2304_b2215_VBIEscCol129921_2304_ or fig_511145_12_peg_243_b0241_VBIEscCol129921_0243_ or fig_511145_12_peg_2703_b2605_VBIEscCol129921_2703_ or fig_511145_12_peg_3665_b3552_VBIEscCol129921_3665_ or fig_511145_12_peg_576_VBIEscCol129921_0576_ or fig_511145_12_peg_961_b0929_VBIEscCol129921_0961_

169. Potassium transport via diffusion (extracellular to periplasm) (Ktex)
   Potassium [extracellular space] <-> Potassium [periplasm]
   Genes: fig_511145_12_peg_1439_b1377_VBIEscCol129921_1439_ or fig_511145_12_peg_1538_VBIEscCol129921_1538_ or fig_511145_12_peg_2043_VBIEscCol129921_2043_ or fig_511145_12_peg_2304_b2215_VBIEscCol129921_2304_ or fig_511145_12_peg_243_b0241_VBIEscCol129921_0243_ or fig_511145_12_peg_2703_b2605_VBIEscCol129921_2703_ or fig_511145_12_peg_3665_b3552_VBIEscCol129921_3665_ or fig_511145_12_peg_576_VBIEscCol129921_0576_ or fig_511145_12_peg_961_b0929_VBIEscCol129921_0961_

170. L-alanyl-D-glutamate transport via diffusion (extracellular to periplasm) (LALADGLUtex)
   L-alanine-D-glutamate [extracellular space] <-> L-alanine-D-glutamate [periplasm]
   Genes: fig_511145_12_peg_1439_b1377_VBIEscCol129921_1439_ or fig_511145_12_peg_1538_VBIEscCol129921_1538_ or fig_511145_12_peg_2043_VBIEscCol129921_2043_ or fig_511145_12_peg_2304_b2215_VBIEscCol129921_2304_ or fig_511145_12_peg_243_b0241_VBIEscCol129921_0243_ or fig_511145_12_peg_576_VBIEscCol129921_0576_ or fig_511145_12_peg_961_b0929_VBIEscCol129921_0961_

171. L-alanyl-L-glutamate transport via diffusion (extracellular to periplasm) (LALALGLUtex)
   L-alanine-L-glutamate [extracellular space] <-> L-alanine-L-glutamate [periplasm]
   Genes: fig_511145_12_peg_1439_b1377_VBIEscCol129921_1439_ or fig_511145_12_peg_1538_VBIEscCol129921_1538_ or fig_511145_12_peg_2043_VBIEscCol129921_2043_ or fig_511145_12_peg_2304_b2215_VBIEscCol129921_2304_ or fig_511145_12_peg_243_b0241_VBIEscCol129921_0243_ or fig_511145_12_peg_576_VBIEscCol129921_0576_ or fig_511145_12_peg_961_b0929_VBIEscCol129921_0961_

172. Lactose transport via diffusion (extracellular to periplasm) (LCTStex)
   Lactose [extracellular space] <-> Lactose [periplasm]
   Genes: fig_511145_12_peg_1439_b1377_VBIEscCol129921_1439_ or fig_511145_12_peg_1538_VBIEscCol129921_1538_ or fig_511145_12_peg_2043_VBIEscCol129921_2043_ or fig_511145_12_peg_2304_b2215_VBIEscCol129921_2304_ or fig_511145_12_peg_243_b0241_VBIEscCol129921_0243_ or fig_511145_12_peg_576_VBIEscCol129921_0576_ or fig_511145_12_peg_961_b0929_VBIEscCol129921_0961_

173. L-leucine transport via diffusion (extracellular to periplasm) (LEUtex)
   L-Leucine [extracellular space] <-> L-Leucine [periplasm]
   Genes: fig_511145_12_peg_1439_b1377_VBIEscCol129921_1439_ or fig_511145_12_peg_1538_VBIEscCol129921_1538_ or fig_511145_12_peg_2043_VBIEscCol129921_2043_ or fig_511145_12_peg_2304_b2215_VBIEscCol129921_2304_ or fig_511145_12_peg_243_b0241_VBIEscCol129921_0243_ or fig_511145_12_peg_2703_b2605_VBIEscCol129921_2703_ or fig_511145_12_peg_3665_b3552_VBIEscCol129921_3665_ or fig_511145_12_peg_576_VBIEscCol129921_0576_ or fig_511145_12_peg_961_b0929_VBIEscCol129921_0961_

174. Lipoate transport via diffusion (extracellular to periplasm) (LIPOtex)
   Lipoate [extracellular space] <-> Lipoate [periplasm]
   Genes: fig_511145_12_peg_1439_b1377_VBIEscCol129921_1439_ or fig_511145_12_peg_1538_VBIEscCol129921_1538_ or fig_511145_12_peg_2043_VBIEscCol129921_2043_ or fig_511145_12_peg_2304_b2215_VBIEscCol129921_2304_ or fig_511145_12_peg_243_b0241_VBIEscCol129921_0243_ or fig_511145_12_peg_576_VBIEscCol129921_0576_ or fig_511145_12_peg_961_b0929_VBIEscCol129921_0961_

175. L-lactate transport via diffusion (extracellular to periplasm) (L_LACtex)
   L-Lactate [extracellular space] <-> L-Lactate [periplasm]
   Genes: fig_511145_12_peg_1439_b1377_VBIEscCol129921_1439_ or fig_511145_12_peg_1538_VBIEscCol129921_1538_ or fig_511145_12_peg_2043_VBIEscCol129921_2043_ or fig_511145_12_peg_2304_b2215_VBIEscCol129921_2304_ or fig_511145_12_peg_243_b0241_VBIEscCol129921_0243_ or fig_511145_12_peg_576_VBIEscCol129921_0576_ or fig_511145_12_peg_961_b0929_VBIEscCol129921_0961_

176. L-lysine transport via diffusion (extracellular to periplasm) (LYStex)
   L-Lysine [extracellular space] <-> L-Lysine [periplasm]
   Genes: fig_511145_12_peg_1439_b1377_VBIEscCol129921_1439_ or fig_511145_12_peg_1538_VBIEscCol129921_1538_ or fig_511145_12_peg_2043_VBIEscCol129921_2043_ or fig_511145_12_peg_2304_b2215_VBIEscCol129921_2304_ or fig_511145_12_peg_243_b0241_VBIEscCol129921_0243_ or fig_511145_12_peg_2703_b2605_VBIEscCol129921_2703_ or fig_511145_12_peg_3665_b3552_VBIEscCol129921_3665_ or fig_511145_12_peg_576_VBIEscCol129921_0576_ or fig_511145_12_peg_961_b0929_VBIEscCol129921_0961_

177. L-Lyxose transport via diffusion (extracellular to periplasm) (LYXtex)
   L-Lyxose [extracellular space] <-> L-Lyxose [periplasm]
   Genes: fig_511145_12_peg_1439_b1377_VBIEscCol129921_1439_ or fig_511145_12_peg_1538_VBIEscCol129921_1538_ or fig_511145_12_peg_2043_VBIEscCol129921_2043_ or fig_511145_12_peg_2304_b2215_VBIEscCol129921_2304_ or fig_511145_12_peg_243_b0241_VBIEscCol129921_0243_ or fig_511145_12_peg_576_VBIEscCol129921_0576_ or fig_511145_12_peg_961_b0929_VBIEscCol129921_0961_

178. D-Malate transport via diffusion (extracellular to periplasm) (MALDtex)
   D-Malate [extracellular space] <-> D-Malate [periplasm]
   Genes: fig_511145_12_peg_1439_b1377_VBIEscCol129921_1439_ or fig_511145_12_peg_1538_VBIEscCol129921_1538_ or fig_511145_12_peg_2043_VBIEscCol129921_2043_ or fig_511145_12_peg_2304_b2215_VBIEscCol129921_2304_ or fig_511145_12_peg_243_b0241_VBIEscCol129921_0243_ or fig_511145_12_peg_576_VBIEscCol129921_0576_ or fig_511145_12_peg_961_b0929_VBIEscCol129921_0961_

179. Malate transport via diffusion (extracellular to periplasm) (MALtex)
   L-Malate [extracellular space] <-> L-Malate [periplasm]
   Genes: fig_511145_12_peg_1439_b1377_VBIEscCol129921_1439_ or fig_511145_12_peg_1538_VBIEscCol129921_1538_ or fig_511145_12_peg_2043_VBIEscCol129921_2043_ or fig_511145_12_peg_2304_b2215_VBIEscCol129921_2304_ or fig_511145_12_peg_243_b0241_VBIEscCol129921_0243_ or fig_511145_12_peg_576_VBIEscCol129921_0576_ or fig_511145_12_peg_961_b0929_VBIEscCol129921_0961_

180. Melibiose transport via diffusion (extracellular to periplasm) (MELIBtex)
   Melibiose [extracellular space] <-> Melibiose [periplasm]
   Genes: fig_511145_12_peg_1439_b1377_VBIEscCol129921_1439_ or fig_511145_12_peg_1538_VBIEscCol129921_1538_ or fig_511145_12_peg_2043_VBIEscCol129921_2043_ or fig_511145_12_peg_2304_b2215_VBIEscCol129921_2304_ or fig_511145_12_peg_243_b0241_VBIEscCol129921_0243_ or fig_511145_12_peg_576_VBIEscCol129921_0576_ or fig_511145_12_peg_961_b0929_VBIEscCol129921_0961_

181. Methanol transport via diffusion (extracellular to periplasm) (MEOHtex)
   Methanol [extracellular space] <-> Methanol [periplasm]
   Genes: fig_511145_12_peg_1439_b1377_VBIEscCol129921_1439_ or fig_511145_12_peg_1538_VBIEscCol129921_1538_ or fig_511145_12_peg_2043_VBIEscCol129921_2043_ or fig_511145_12_peg_2304_b2215_VBIEscCol129921_2304_ or fig_511145_12_peg_243_b0241_VBIEscCol129921_0243_ or fig_511145_12_peg_2703_b2605_VBIEscCol129921_2703_ or fig_511145_12_peg_3665_b3552_VBIEscCol129921_3665_ or fig_511145_12_peg_576_VBIEscCol129921_0576_ or fig_511145_12_peg_961_b0929_VBIEscCol129921_0961_

182. L-methionine S-oxide diffusion (extracellular) (METSOX1tex)
   L-Methionine Sulfoxide [extracellular space] <-> L-Methionine Sulfoxide [periplasm]
   Genes: fig_511145_12_peg_1439_b1377_VBIEscCol129921_1439_ or fig_511145_12_peg_1538_VBIEscCol129921_1538_ or fig_511145_12_peg_2043_VBIEscCol129921_2043_ or fig_511145_12_peg_2304_b2215_VBIEscCol129921_2304_ or fig_511145_12_peg_243_b0241_VBIEscCol129921_0243_ or fig_511145_12_peg_576_VBIEscCol129921_0576_ or fig_511145_12_peg_961_b0929_VBIEscCol129921_0961_

183. L-methionine R-oxide diffusion (extracellular) (METSOX2tex)
   L-methionine-R-sulfoxide [extracellular space] <-> L-methionine-R-sulfoxide [periplasm]
   Genes: fig_511145_12_peg_1439_b1377_VBIEscCol129921_1439_ or fig_511145_12_peg_1538_VBIEscCol129921_1538_ or fig_511145_12_peg_2043_VBIEscCol129921_2043_ or fig_511145_12_peg_2304_b2215_VBIEscCol129921_2304_ or fig_511145_12_peg_243_b0241_VBIEscCol129921_0243_ or fig_511145_12_peg_576_VBIEscCol129921_0576_ or fig_511145_12_peg_961_b0929_VBIEscCol129921_0961_

184. L-methionine transport via diffusion (extracellular to periplasm) (METtex)
   L-Methionine [extracellular space] <-> L-Methionine [periplasm]
   Genes: fig_511145_12_peg_1439_b1377_VBIEscCol129921_1439_ or fig_511145_12_peg_1538_VBIEscCol129921_1538_ or fig_511145_12_peg_2043_VBIEscCol129921_2043_ or fig_511145_12_peg_2304_b2215_VBIEscCol129921_2304_ or fig_511145_12_peg_243_b0241_VBIEscCol129921_0243_ or fig_511145_12_peg_576_VBIEscCol129921_0576_ or fig_511145_12_peg_961_b0929_VBIEscCol129921_0961_

185. Magnesium (Mg+2) transport via diffusion (extracellular to periplasm) (MG2tex)
   Magnesium [extracellular space] <-> Magnesium [periplasm]
   Genes: fig_511145_12_peg_1439_b1377_VBIEscCol129921_1439_ or fig_511145_12_peg_1538_VBIEscCol129921_1538_ or fig_511145_12_peg_2043_VBIEscCol129921_2043_ or fig_511145_12_peg_2304_b2215_VBIEscCol129921_2304_ or fig_511145_12_peg_243_b0241_VBIEscCol129921_0243_ or fig_511145_12_peg_2703_b2605_VBIEscCol129921_2703_ or fig_511145_12_peg_3665_b3552_VBIEscCol129921_3665_ or fig_511145_12_peg_576_VBIEscCol129921_0576_ or fig_511145_12_peg_961_b0929_VBIEscCol129921_0961_

186. Minocycline transport via diffusion (extracellular to periplasm) (MINCYCtex)
   Minocycline [extracellular space] <-> Minocycline [periplasm]
   Genes: fig_511145_12_peg_1439_b1377_VBIEscCol129921_1439_ or fig_511145_12_peg_1538_VBIEscCol129921_1538_ or fig_511145_12_peg_2043_VBIEscCol129921_2043_ or fig_511145_12_peg_2304_b2215_VBIEscCol129921_2304_ or fig_511145_12_peg_243_b0241_VBIEscCol129921_0243_ or fig_511145_12_peg_576_VBIEscCol129921_0576_ or fig_511145_12_peg_961_b0929_VBIEscCol129921_0961_

187. S-methyl-L-methionine transport via diffusion (extracellular to periplasm) (MMETtex)
   S-Methyl-L-methionine [extracellular space] <-> S-Methyl-L-methionine [periplasm]
   Genes: fig_511145_12_peg_1439_b1377_VBIEscCol129921_1439_ or fig_511145_12_peg_1538_VBIEscCol129921_1538_ or fig_511145_12_peg_2043_VBIEscCol129921_2043_ or fig_511145_12_peg_2304_b2215_VBIEscCol129921_2304_ or fig_511145_12_peg_243_b0241_VBIEscCol129921_0243_ or fig_511145_12_peg_576_VBIEscCol129921_0576_ or fig_511145_12_peg_961_b0929_VBIEscCol129921_0961_

188. Mannitol transport via diffusion (extracellular to periplasm) (MNLtex)
   D-Mannitol [extracellular space] <-> D-Mannitol [periplasm]
   Genes: fig_511145_12_peg_1439_b1377_VBIEscCol129921_1439_ or fig_511145_12_peg_1538_VBIEscCol129921_1538_ or fig_511145_12_peg_2043_VBIEscCol129921_2043_ or fig_511145_12_peg_2304_b2215_VBIEscCol129921_2304_ or fig_511145_12_peg_243_b0241_VBIEscCol129921_0243_ or fig_511145_12_peg_576_VBIEscCol129921_0576_ or fig_511145_12_peg_961_b0929_VBIEscCol129921_0961_

189. Manganese (Mn+2) transport via diffusion (extracellular to periplasm) (MNtex)
   Mn2+ [extracellular space] <-> Mn2+ [periplasm]
   Genes: fig_511145_12_peg_1439_b1377_VBIEscCol129921_1439_ or fig_511145_12_peg_1538_VBIEscCol129921_1538_ or fig_511145_12_peg_2043_VBIEscCol129921_2043_ or fig_511145_12_peg_2304_b2215_VBIEscCol129921_2304_ or fig_511145_12_peg_243_b0241_VBIEscCol129921_0243_ or fig_511145_12_peg_2703_b2605_VBIEscCol129921_2703_ or fig_511145_12_peg_3665_b3552_VBIEscCol129921_3665_ or fig_511145_12_peg_576_VBIEscCol129921_0576_ or fig_511145_12_peg_961_b0929_VBIEscCol129921_0961_

190. Molybdate transport via diffusion (extracellular to periplasm) (MOBDtex)
   Molybdate [extracellular space] <-> Molybdate [periplasm]
   Genes: fig_511145_12_peg_1439_b1377_VBIEscCol129921_1439_ or fig_511145_12_peg_1538_VBIEscCol129921_1538_ or fig_511145_12_peg_2043_VBIEscCol129921_2043_ or fig_511145_12_peg_2304_b2215_VBIEscCol129921_2304_ or fig_511145_12_peg_243_b0241_VBIEscCol129921_0243_ or fig_511145_12_peg_2703_b2605_VBIEscCol129921_2703_ or fig_511145_12_peg_3665_b3552_VBIEscCol129921_3665_ or fig_511145_12_peg_576_VBIEscCol129921_0576_ or fig_511145_12_peg_961_b0929_VBIEscCol129921_0961_

191. Methanesulfonate transport via diffusion (extracellular to periplasm) (MSO3tex)
   Methanesulfonate [extracellular space] <-> Methanesulfonate [periplasm]
   Genes: fig_511145_12_peg_1439_b1377_VBIEscCol129921_1439_ or fig_511145_12_peg_1538_VBIEscCol129921_1538_ or fig_511145_12_peg_2043_VBIEscCol129921_2043_ or fig_511145_12_peg_2304_b2215_VBIEscCol129921_2304_ or fig_511145_12_peg_243_b0241_VBIEscCol129921_0243_ or fig_511145_12_peg_2703_b2605_VBIEscCol129921_2703_ or fig_511145_12_peg_3665_b3552_VBIEscCol129921_3665_ or fig_511145_12_peg_576_VBIEscCol129921_0576_ or fig_511145_12_peg_961_b0929_VBIEscCol129921_0961_

192. Nitrious oxide transport via diffusion (extracellular to periplasm) (N2Otex)
   Nitrous oxide [extracellular space] <-> Nitrous oxide [periplasm]
   Genes: fig_511145_12_peg_1439_b1377_VBIEscCol129921_1439_ or fig_511145_12_peg_1538_VBIEscCol129921_1538_ or fig_511145_12_peg_2043_VBIEscCol129921_2043_ or fig_511145_12_peg_2304_b2215_VBIEscCol129921_2304_ or fig_511145_12_peg_243_b0241_VBIEscCol129921_0243_ or fig_511145_12_peg_576_VBIEscCol129921_0576_ or fig_511145_12_peg_961_b0929_VBIEscCol129921_0961_

193. Nicotinic acid transport via diffusion (extracellular to periplasm) (NACtex)
   Nicotinate [extracellular space] <-> Nicotinate [periplasm]
   Genes: fig_511145_12_peg_1439_b1377_VBIEscCol129921_1439_ or fig_511145_12_peg_1538_VBIEscCol129921_1538_ or fig_511145_12_peg_2043_VBIEscCol129921_2043_ or fig_511145_12_peg_2304_b2215_VBIEscCol129921_2304_ or fig_511145_12_peg_243_b0241_VBIEscCol129921_0243_ or fig_511145_12_peg_576_VBIEscCol129921_0576_ or fig_511145_12_peg_961_b0929_VBIEscCol129921_0961_

194. Sodium transport via diffusion (extracellular to periplasm) (NAtex)
   Sodium [extracellular space] <-> Sodium [periplasm]
   Genes: fig_511145_12_peg_1439_b1377_VBIEscCol129921_1439_ or fig_511145_12_peg_1538_VBIEscCol129921_1538_ or fig_511145_12_peg_2043_VBIEscCol129921_2043_ or fig_511145_12_peg_2304_b2215_VBIEscCol129921_2304_ or fig_511145_12_peg_243_b0241_VBIEscCol129921_0243_ or fig_511145_12_peg_2703_b2605_VBIEscCol129921_2703_ or fig_511145_12_peg_3665_b3552_VBIEscCol129921_3665_ or fig_511145_12_peg_576_VBIEscCol129921_0576_ or fig_511145_12_peg_961_b0929_VBIEscCol129921_0961_

195. Ammonia transport via diffusion (extracellular to periplasm) (NH4tex)
   Ammonium [extracellular space] <-> Ammonium [periplasm]
   Genes: fig_511145_12_peg_1439_b1377_VBIEscCol129921_1439_ or fig_511145_12_peg_1538_VBIEscCol129921_1538_ or fig_511145_12_peg_2043_VBIEscCol129921_2043_ or fig_511145_12_peg_2304_b2215_VBIEscCol129921_2304_ or fig_511145_12_peg_243_b0241_VBIEscCol129921_0243_ or fig_511145_12_peg_2703_b2605_VBIEscCol129921_2703_ or fig_511145_12_peg_3665_b3552_VBIEscCol129921_3665_ or fig_511145_12_peg_576_VBIEscCol129921_0576_ or fig_511145_12_peg_961_b0929_VBIEscCol129921_0961_ (can also be spontaneous)

196. Nickel transport via diffusion (extracellular to periplasm) (NI2tex)
   Nickel [extracellular space] <-> Nickel [periplasm]
   Genes: fig_511145_12_peg_1439_b1377_VBIEscCol129921_1439_ or fig_511145_12_peg_1538_VBIEscCol129921_1538_ or fig_511145_12_peg_2043_VBIEscCol129921_2043_ or fig_511145_12_peg_2304_b2215_VBIEscCol129921_2304_ or fig_511145_12_peg_243_b0241_VBIEscCol129921_0243_ or fig_511145_12_peg_2703_b2605_VBIEscCol129921_2703_ or fig_511145_12_peg_3665_b3552_VBIEscCol129921_3665_ or fig_511145_12_peg_576_VBIEscCol129921_0576_ or fig_511145_12_peg_961_b0929_VBIEscCol129921_0961_

197. NMN transport via diffusion (extracellular to periplasm) (NMNtex)
   NMN [extracellular space] <-> NMN [periplasm]
   Genes: fig_511145_12_peg_1439_b1377_VBIEscCol129921_1439_ or fig_511145_12_peg_1538_VBIEscCol129921_1538_ or fig_511145_12_peg_2043_VBIEscCol129921_2043_ or fig_511145_12_peg_2304_b2215_VBIEscCol129921_2304_ or fig_511145_12_peg_243_b0241_VBIEscCol129921_0243_ or fig_511145_12_peg_576_VBIEscCol129921_0576_ or fig_511145_12_peg_961_b0929_VBIEscCol129921_0961_

198. Nitrite transport via diffusion (extracellular to periplasm) (NO2tex)
   Nitrite [extracellular space] <-> Nitrite [periplasm]
   Genes: fig_511145_12_peg_1439_b1377_VBIEscCol129921_1439_ or fig_511145_12_peg_1538_VBIEscCol129921_1538_ or fig_511145_12_peg_2043_VBIEscCol129921_2043_ or fig_511145_12_peg_2304_b2215_VBIEscCol129921_2304_ or fig_511145_12_peg_243_b0241_VBIEscCol129921_0243_ or fig_511145_12_peg_2703_b2605_VBIEscCol129921_2703_ or fig_511145_12_peg_3665_b3552_VBIEscCol129921_3665_ or fig_511145_12_peg_576_VBIEscCol129921_0576_ or fig_511145_12_peg_961_b0929_VBIEscCol129921_0961_

199. Nitrate transport via diffusion (extracellular to periplasm) (NO3tex)
   Nitrate [extracellular space] <-> Nitrate [periplasm]
   Genes: fig_511145_12_peg_1439_b1377_VBIEscCol129921_1439_ or fig_511145_12_peg_1538_VBIEscCol129921_1538_ or fig_511145_12_peg_2043_VBIEscCol129921_2043_ or fig_511145_12_peg_2304_b2215_VBIEscCol129921_2304_ or fig_511145_12_peg_243_b0241_VBIEscCol129921_0243_ or fig_511145_12_peg_2703_b2605_VBIEscCol129921_2703_ or fig_511145_12_peg_3665_b3552_VBIEscCol129921_3665_ or fig_511145_12_peg_576_VBIEscCol129921_0576_ or fig_511145_12_peg_961_b0929_VBIEscCol129921_0961_

200. Nitric oxide transport via diffusion (extracellular to periplasm) (NOtex)
   Nitric oxide [extracellular space] <-> Nitric oxide [periplasm]
   Genes: fig_511145_12_peg_1439_b1377_VBIEscCol129921_1439_ or fig_511145_12_peg_1538_VBIEscCol129921_1538_ or fig_511145_12_peg_2043_VBIEscCol129921_2043_ or fig_511145_12_peg_2304_b2215_VBIEscCol129921_2304_ or fig_511145_12_peg_243_b0241_VBIEscCol129921_0243_ or fig_511145_12_peg_576_VBIEscCol129921_0576_ or fig_511145_12_peg_961_b0929_VBIEscCol129921_0961_

201. Oxygen transport via diffusion (extracellular to periplasm) (O2tex)
   O2 [extracellular space] <-> O2 [periplasm]
   Genes: fig_511145_12_peg_1439_b1377_VBIEscCol129921_1439_ or fig_511145_12_peg_1538_VBIEscCol129921_1538_ or fig_511145_12_peg_2043_VBIEscCol129921_2043_ or fig_511145_12_peg_2304_b2215_VBIEscCol129921_2304_ or fig_511145_12_peg_243_b0241_VBIEscCol129921_0243_ or fig_511145_12_peg_576_VBIEscCol129921_0576_ or fig_511145_12_peg_961_b0929_VBIEscCol129921_0961_

202. Oxaloacetate transport via diffusion extracellular to periplasm (OAAtex), EC 5.3.2.2
   Oxaloacetate [extracellular space] <-> Oxaloacetate [periplasm]
   Genes: fig_511145_12_peg_1206_b1166_VBIEscCol129921_1206_ or fig_511145_12_peg_1439_b1377_VBIEscCol129921_1439_ or fig_511145_12_peg_1538_VBIEscCol129921_1538_ or fig_511145_12_peg_2043_VBIEscCol129921_2043_ or fig_511145_12_peg_2304_b2215_VBIEscCol129921_2304_ or fig_511145_12_peg_243_b0241_VBIEscCol129921_0243_ or fig_511145_12_peg_407_b0394_VBIEscCol129921_0407_ or fig_511145_12_peg_576_VBIEscCol129921_0576_

203. Octanoate transport via diffusion (extracellular to periplasm) (OCTAtex)
   Octanoate (n-C8:0) [extracellular space] <-> Octanoate (n-C8:0) [periplasm]
   Genes: fig_511145_12_peg_1439_b1377_VBIEscCol129921_1439_ or fig_511145_12_peg_1538_VBIEscCol129921_1538_ or fig_511145_12_peg_2043_VBIEscCol129921_2043_ or fig_511145_12_peg_2304_b2215_VBIEscCol129921_2304_ or fig_511145_12_peg_243_b0241_VBIEscCol129921_0243_ or fig_511145_12_peg_576_VBIEscCol129921_0576_ or fig_511145_12_peg_961_b0929_VBIEscCol129921_0961_

204. Ornithine transport via diffusion (extracellular to periplasm) (ORNtex)
   Ornithine [extracellular space] <-> Ornithine [periplasm]
   Genes: fig_511145_12_peg_1439_b1377_VBIEscCol129921_1439_ or fig_511145_12_peg_1538_VBIEscCol129921_1538_ or fig_511145_12_peg_2043_VBIEscCol129921_2043_ or fig_511145_12_peg_2304_b2215_VBIEscCol129921_2304_ or fig_511145_12_peg_243_b0241_VBIEscCol129921_0243_ or fig_511145_12_peg_576_VBIEscCol129921_0576_ or fig_511145_12_peg_961_b0929_VBIEscCol129921_0961_

205. Orotate transport via diffusion (extracellular to periplasm) (OROTtex)
   Orotate [extracellular space] <-> Orotate [periplasm]
   Genes: fig_511145_12_peg_1439_b1377_VBIEscCol129921_1439_ or fig_511145_12_peg_1538_VBIEscCol129921_1538_ or fig_511145_12_peg_2043_VBIEscCol129921_2043_ or fig_511145_12_peg_2304_b2215_VBIEscCol129921_2304_ or fig_511145_12_peg_243_b0241_VBIEscCol129921_0243_ or fig_511145_12_peg_576_VBIEscCol129921_0576_ or fig_511145_12_peg_961_b0929_VBIEscCol129921_0961_

206. Phenethylacetaldehyde transport via diffusion (extracellular to periplasm) (PACALDtex)
   Phenylacetaldehyde [extracellular space] <-> Phenylacetaldehyde [periplasm]
   Genes: fig_511145_12_peg_1439_b1377_VBIEscCol129921_1439_ or fig_511145_12_peg_1538_VBIEscCol129921_1538_ or fig_511145_12_peg_2043_VBIEscCol129921_2043_ or fig_511145_12_peg_2304_b2215_VBIEscCol129921_2304_ or fig_511145_12_peg_243_b0241_VBIEscCol129921_0243_ or fig_511145_12_peg_576_VBIEscCol129921_0576_ or fig_511145_12_peg_961_b0929_VBIEscCol129921_0961_

207. Phenethylamine transport via diffusion (extracellular to periplasm) (PEAMNtex)
   Phenethylamine [extracellular space] <-> Phenethylamine [periplasm]
   Genes: fig_511145_12_peg_1439_b1377_VBIEscCol129921_1439_ or fig_511145_12_peg_1538_VBIEscCol129921_1538_ or fig_511145_12_peg_2043_VBIEscCol129921_2043_ or fig_511145_12_peg_2304_b2215_VBIEscCol129921_2304_ or fig_511145_12_peg_243_b0241_VBIEscCol129921_0243_ or fig_511145_12_peg_576_VBIEscCol129921_0576_ or fig_511145_12_peg_961_b0929_VBIEscCol129921_0961_

208. L-phenylalanine transport via diffusion (extracellular to periplasm) (PHEtex)
   L-Phenylalanine [extracellular space] <-> L-Phenylalanine [periplasm]
   Genes: fig_511145_12_peg_1439_b1377_VBIEscCol129921_1439_ or fig_511145_12_peg_1538_VBIEscCol129921_1538_ or fig_511145_12_peg_2043_VBIEscCol129921_2043_ or fig_511145_12_peg_2304_b2215_VBIEscCol129921_2304_ or fig_511145_12_peg_243_b0241_VBIEscCol129921_0243_ or fig_511145_12_peg_576_VBIEscCol129921_0576_ or fig_511145_12_peg_961_b0929_VBIEscCol129921_0961_